AGORA2 Salmonella enterica subsp enterica serovar Schwarzengrund str SL480: Transport, periplasmatic (part 3 of 5)
Organism: Salmonella enterica subsp enterica serovar Schwarzengrund str SL480
1059 reactions.

418. Glucuronate transport in via proton symport Donepezil Metabolite M14, periplasmatic (DNPZ_M14t2pp)
   Donepezil Metabolite M14 [periplasm] + H+ [periplasm] -> Donepezil Metabolite M14 [cytosol] + H+ [cytosol]

419. beta-glucuronidase reaction product export Donepezil Metabolite M9, periplasmatic (DNPZ_M9tepp)
   Donepezil Metabolite M9 [cytosol] -> Donepezil Metabolite M9 [periplasm]

420. Donepezil Metabolite M9 diffusion extracellular to periplasm (DNPZ_M9tex)
   Donepezil Metabolite M9 [extracellular space] <-> Donepezil Metabolite M9 [periplasm]

421. Etravarine Dihydroxylated Glucuronide diffusion extracellular to periplasm (DOH_ETR_GLCtex)
   Etravarine Dihydroxylated Glucuronide [extracellular space] <-> Etravarine Dihydroxylated Glucuronide [periplasm]

422. Glucuronate transport in via proton symport Etravarine Dihydroxylated Glucuronide, periplasmatic (DOH_ETR_GLCt2pp)
   Etravarine Dihydroxylated Glucuronide [periplasm] + H+ [periplasm] -> Etravarine Dihydroxylated Glucuronide [cytosol] + H+ [cytosol]

423. beta-glucuronidase reaction product export Etravarine Dihydroxylated (M4  M5  M6), periplasmatic (DOH_ETRtepp)
   Etravarine Dihydroxylated (M4, M5, M6) [cytosol] -> Etravarine Dihydroxylated (M4, M5, M6) [periplasm]

424. Etravarine Dihydroxylated (M4, M5, M6) diffusion extracellular to periplasm (DOH_ETRtex)
   Etravarine Dihydroxylated (M4, M5, M6) [extracellular space] <-> Etravarine Dihydroxylated (M4, M5, M6) [periplasm]

425. Dihydroxyvoriconazole Glucuronide diffusion extracellular to periplasm (DOH_VCZ_GLCtex)
   Dihydroxyvoriconazole Glucuronide [extracellular space] <-> Dihydroxyvoriconazole Glucuronide [periplasm]

426. Glucuronate transport in via proton symport Dihydroxyvoriconazole Glucuronide, periplasmatic (DOH_VCZ_GLCt2pp)
   Dihydroxyvoriconazole Glucuronide [periplasm] + H+ [periplasm] -> Dihydroxyvoriconazole Glucuronide [cytosol] + H+ [cytosol]

427. beta-glucuronidase reaction product export Dihydroxyvoriconazole, periplasmatic (DOH_VCZtepp)
   Dihydroxyvoriconazole [cytosol] -> Dihydroxyvoriconazole [periplasm]

428. Dihydroxyvoriconazole diffusion extracellular to periplasm (DOH_VCZtex)
   Dihydroxyvoriconazole [extracellular space] <-> Dihydroxyvoriconazole [periplasm]

429. 2-deoxy-D-ribose diffusion extracellular to periplasm (DRIBtex)
   2-deoxy-D-ribose [extracellular space] <-> 2-deoxy-D-ribose [periplasm]

430. Deoxyribose transport via ABC system, periplasmatic (DRIBabcpp)
   ATP [cytosol] + 2-deoxy-D-ribose [periplasm] + H2O [cytosol] -> ADP [cytosol] + 2-deoxy-D-ribose [cytosol] + H+ [cytosol] + phosphate [cytosol]

431. Deoxyuridine diffusion extracellular to periplasm (DURItex)
   Deoxyuridine [extracellular space] <-> Deoxyuridine [periplasm]

432. deoxyuridine transport in via proton symport, periplasmatic (DURIt2pp)
   Deoxyuridine [periplasm] + H+ [periplasm] -> Deoxyuridine [cytosol] + H+ [cytosol]

433. Dextrorphan O-Glucuronide diffusion extracellular to periplasm (DXO_GLCtex)
   Dextrorphan O-Glucuronide [extracellular space] <-> Dextrorphan O-Glucuronide [periplasm]

434. Glucuronate transport in via proton symport Dextrorphan O-Glucuronide, periplasmatic (DXO_GLCt2pp)
   Dextrorphan O-Glucuronide [periplasm] + H+ [periplasm] -> Dextrorphan O-Glucuronide [cytosol] + H+ [cytosol]

435. beta-glucuronidase reaction product export Dextrorphan, periplasmatic (DXOtepp)
   Dextrorphan [cytosol] -> Dextrorphan [periplasm]

436. Dextrorphan diffusion extracellular to periplasm (DXOtex)
   Dextrorphan [extracellular space] <-> Dextrorphan [periplasm]

437. Efavirenz Glucuronide diffusion extracellular to periplasm (EFV_GLCtex)
   Efavirenz Glucuronide [extracellular space] <-> Efavirenz Glucuronide [periplasm]

438. Glucuronate transport in via proton symport Efavirenz Glucuronide, periplasmatic (EFV_GLCt2pp)
   Efavirenz Glucuronide [periplasm] + H+ [periplasm] -> Efavirenz Glucuronide [cytosol] + H+ [cytosol]

439. beta-glucuronidase reaction product export Efavirenz, periplasmatic (EFVtepp)
   Efavirenz [cytosol] -> Efavirenz [periplasm]

440. Efavirenz diffusion extracellular to periplasm (EFVtex)
   Efavirenz [extracellular space] <-> Efavirenz [periplasm]

441. Eltrombopag Glucuronide (M2) diffusion extracellular to periplasm (ELTR_GLCtex)
   Eltrombopag Glucuronide (M2) [extracellular space] <-> Eltrombopag Glucuronide (M2) [periplasm]

442. Glucuronate transport in via proton symport Eltrombopag Glucuronide (M2), periplasmatic (ELTR_GLCt2pp)
   Eltrombopag Glucuronide (M2) [periplasm] + H+ [periplasm] -> Eltrombopag Glucuronide (M2) [cytosol] + H+ [cytosol]

443. Eltrombopag M3 (Glucuronide Conjugate) diffusion extracellular to periplasm (ELTR_M3tex)
   Eltrombopag M3 (Glucuronide Conjugate) [extracellular space] <-> Eltrombopag M3 (Glucuronide Conjugate) [periplasm]

444. Glucuronate transport in via proton symport Eltrombopag M3 (Glucuronide Conjugate), periplasmatic (ELTR_M3t2pp)
   Eltrombopag M3 (Glucuronide Conjugate) [periplasm] + H+ [periplasm] -> Eltrombopag M3 (Glucuronide Conjugate) [cytosol] + H+ [cytosol]

445. Eltrombopag M4 (Glucuronide Conjugate) diffusion extracellular to periplasm (ELTR_M4tex)
   Eltrombopag M4 (Glucuronide Conjugate) [extracellular space] <-> Eltrombopag M4 (Glucuronide Conjugate) [periplasm]

446. Glucuronate transport in via proton symport Eltrombopag M4 (Glucuronide Conjugate), periplasmatic (ELTR_M4t2pp)
   Eltrombopag M4 (Glucuronide Conjugate) [periplasm] + H+ [periplasm] -> Eltrombopag M4 (Glucuronide Conjugate) [cytosol] + H+ [cytosol]

447. beta-glucuronidase reaction product export Eltrombopag, periplasmatic (ELTRtepp)
   Eltrombopag [cytosol] -> Eltrombopag [periplasm]

448. Eltrombopag diffusion extracellular to periplasm (ELTRtex)
   Eltrombopag [extracellular space] <-> Eltrombopag [periplasm]

449. 17beta-estradiol 3-glucosiduronic acid diffusion extracellular to periplasm (ESTRADIOLGLCtex)
   17beta-estradiol 3-glucosiduronic acid [extracellular space] <-> 17beta-estradiol 3-glucosiduronic acid [periplasm]

450. Glucuronate transport in via proton symport estradiol-17-glucuronide, periplasmatic (ESTRADIOLGLCt2ipp)
   17beta-estradiol 3-glucosiduronic acid [periplasm] + H+ [periplasm] -> 17beta-estradiol 3-glucosiduronic acid [cytosol] + H+ [cytosol]

451. beta-glucuronidase reaction product export estradiol, periplasmatic (ESTRADIOLtepp)
   Estradiol c [cytosol] -> Estradiol c [periplasm]

452. estradiol diffusion extracellular to periplasm (ESTRADIOLtex)
   Estradiol c [extracellular space] <-> Estradiol c [periplasm]

453. 16-Glucuronide-estriol diffusion extracellular to periplasm (ESTRIOLGLCtex)
   16-Glucuronide-estriol [extracellular space] <-> 16-Glucuronide-estriol [periplasm]

454. Glucuronate transport in via proton symport estriol-16-glucuronide, periplasmatic (ESTRIOLGLCt2pp)
   16-Glucuronide-estriol [periplasm] + H+ [periplasm] -> 16-Glucuronide-estriol [cytosol] + H+ [cytosol]

455. beta-glucuronidase reaction product export estriol, periplasmatic (ESTRIOLtepp)
   Estriol c [cytosol] -> Estriol c [periplasm]

456. estriol diffusion extracellular to periplasm (ESTRIOLtex)
   Estriol c [extracellular space] <-> Estriol c [periplasm]

457. estrone 3-glucosiduronic acid diffusion extracellular to periplasm (ESTRONEGLCtex)
   estrone 3-glucosiduronic acid [extracellular space] <-> estrone 3-glucosiduronic acid [periplasm]

458. Glucuronate transport in via proton symport Estrone-3-glucuronide, periplasmatic (ESTRONEGLCt2pp)
   estrone 3-glucosiduronic acid [periplasm] + H+ [periplasm] -> estrone 3-glucosiduronic acid [cytosol] + H+ [cytosol]

459. estrone diffusion extracellular to periplasm (ESTRONEtex)
   Estrone cytosol [extracellular space] <-> Estrone cytosol [periplasm]

460. beta-glucuronidase reaction product export estrone, periplasmatic (ESTRONEtpp)
   Estrone cytosol [cytosol] -> Estrone cytosol [periplasm]

461. etha[c] diffusion extracellular to periplasm (ETHAtex)
   Ethanolamine [extracellular space] <-> Ethanolamine [periplasm]

462. Ethanolamine transport in via proton symport, periplasmatic (ETHAt2pp)
   Ethanolamine [periplasm] + H+ [periplasm] -> Ethanolamine [cytosol] + H+ [cytosol]

463. ethanol diffusion extracellular to periplasm (ETOHtex)
   Ethanol [extracellular space] <-> Ethanol [periplasm]

464. ethanol reversible transport via proton symport, periplasmatic (ETOHt2rpp)
   Ethanol [periplasm] + H+ [periplasm] <-> Ethanol [cytosol] + H+ [cytosol]

465. Ezetimibe Glucuronide diffusion extracellular to periplasm (EZTMB_GLCtex)
   Ezetimibe Glucuronide [extracellular space] <-> Ezetimibe Glucuronide [periplasm]

466. Glucuronate transport in via proton symport Ezetimibe Glucuronide, periplasmatic (EZTMB_GLCt2pp)
   Ezetimibe Glucuronide [periplasm] + H+ [periplasm] -> Ezetimibe Glucuronide [cytosol] + H+ [cytosol]

467. beta-glucuronidase reaction product export Ezetimibe, periplasmatic (EZTMBtepp)
   Ezetimibe [cytosol] -> Ezetimibe [periplasm]

468. Ezetimibe diffusion extracellular to periplasm (EZTMBtex)
   Ezetimibe [extracellular space] <-> Ezetimibe [periplasm]

469. 5-Fluorocytosine diffusion extracellular to periplasm (FCSNtex)
   5-Fluorocytosine [extracellular space] <-> 5-Fluorocytosine [periplasm]

470. 5-fluorocytosine transport via Faciliated Diffusion, periplasmatic (FCSNtpp)
   5-Fluorocytosine [periplasm] <-> 5-Fluorocytosine [cytosol]

471. Fe2+ diffusion extracellular to periplasm (FE2tex)
   Fe2+ [extracellular space] <-> Fe2+ [periplasm]

472. iron (II) transport via ABC system, periplasmatic (FE2abcpp)
   ATP [cytosol] + Fe2+ [periplasm] + H2O [cytosol] -> ADP [cytosol] + Fe2+ [cytosol] + H+ [cytosol] + phosphate [cytosol]

473. Fe3+ diffusion extracellular to periplasm (FE3tex)
   Fe3+ [extracellular space] <-> Fe3+ [periplasm]

474. iron (III) transport via ABC system, periplasmatic (FE3abcpp), EC 3.6.3.30
   ATP [cytosol] + Fe3+ [periplasm] + H2O [cytosol] -> ADP [cytosol] + Fe3+ [cytosol] + H+ [cytosol] + phosphate [cytosol]

475. Ferrichrome diffusion extracellular to periplasm (FECRMtex)
   Ferrichrome [extracellular space] <-> Ferrichrome [periplasm]

476. Ferrichrome transport via ABC module, periplasmatic (FECRMabcpp), EC 3.6.3.34
   ATP [cytosol] + Ferrichrome [periplasm] + H2O [cytosol] -> ADP [cytosol] + Ferrichrome [cytosol] + H+ [cytosol] + phosphate [cytosol]

477. Folate diffusion extracellular to periplasm (FOLtex)
   Folate [extracellular space] <-> Folate [periplasm]

478. FOLt, periplasmatic (FOLtpp)
   Folate [periplasm] + H+ [periplasm] <-> Folate [cytosol] + H+ [cytosol]

479. Formate diffusion extracellular to periplasm (FORtex)
   Formate [extracellular space] <-> Formate [periplasm]

480. formate transport in via proton symport, periplasmatic (FORt2rpp)
   Formate [periplasm] + H+ [periplasm] <-> Formate [cytosol] + H+ [cytosol]

481. D-Fructose diffusion extracellular to periplasm (FRUtex)
   D-Fructose [extracellular space] <-> D-Fructose [periplasm]

482. D-fructose transport via PEP:Pyr PTS, periplasmatic (FRUptspp)
   D-Fructose [periplasm] + Phosphoenolpyruvate [cytosol] -> D-Fructose 1-phosphate [cytosol] + Pyruvate [cytosol]

483. L-Fucose 1-phosphate diffusion extracellular to periplasm (FUC1P_Ltex)
   L-Fucose 1-phosphate [extracellular space] <-> L-Fucose 1-phosphate [periplasm]

484. Fucose 1-phosphate transport via phosphate antiport, periplasmatic (F1PPtpp)
   L-Fucose 1-phosphate [periplasm] + 2 phosphate [cytosol] <-> L-Fucose 1-phosphate [cytosol] + 2 phosphate [periplasm]

485. L-fucose diffusion extracellular to periplasm (FUC_Ltex)
   L-fucose [extracellular space] <-> L-fucose [periplasm]

486. L-fucose transport via proton symport (2 per proton), periplasmatic (FUCt2_1pp)
   2 L-fucose [periplasm] + H+ [periplasm] <-> 2 L-fucose [cytosol] + H+ [cytosol]

487. Fumarate diffusion extracellular to periplasm (FUMtex)
   Fumarate [extracellular space] <-> Fumarate [periplasm]

488. Fumarate transport via proton symport (2 H), periplasmatic (FUMt2_2pp)
   Fumarate [periplasm] + 2 H+ [periplasm] -> Fumarate [cytosol] + 2 H+ [cytosol]

489. fumarate reversible transport via symport, periplasmatic (FUMt2rpp)
   Fumarate [periplasm] + H+ [periplasm] <-> Fumarate [cytosol] + H+ [cytosol]

490. fluvstatin-glucuronide diffusion extracellular to periplasm (FVSGLUCtex)
   fluvstatin-glucuronide [extracellular space] <-> fluvstatin-glucuronide [periplasm]

491. Glucuronate transport in via proton symport fluvstatin-glucuronide, periplasmatic (FVSGLUCt2pp)
   fluvstatin-glucuronide [periplasm] + H+ [periplasm] -> fluvstatin-glucuronide [cytosol] + H+ [cytosol]

492. des-isopropyl-dihydro-fluvastatin-tetranor-glucuronide diffusion extracellular to periplasm (FVSTETGLUtex)
   des-isopropyl-dihydro-fluvastatin-tetranor-glucuronide [extracellular space] <-> des-isopropyl-dihydro-fluvastatin-tetranor-glucuronide [periplasm]

493. Glucuronate transport in via proton symport des-isopropyl-dihydro-fluvastatin-tetranor-glucuronide, periplasmatic (FVSTETGLUt2pp)
   des-isopropyl-dihydro-fluvastatin-tetranor-glucuronide [periplasm] + H+ [periplasm] -> des-isopropyl-dihydro-fluvastatin-tetranor-glucuronide [cytosol] + H+ [cytosol]

494. beta-glucuronidase reaction product export des-isopropyl-dihydro-fluvastatin-tetranor, periplasmatic (FVSTETtepp)
   des-isopropyl-dihydro-fluvastatin-tetranor [cytosol] -> des-isopropyl-dihydro-fluvastatin-tetranor [periplasm]

495. des-isopropyl-dihydro-fluvastatin-tetranor diffusion extracellular to periplasm (FVSTETtex)
   des-isopropyl-dihydro-fluvastatin-tetranor [extracellular space] <-> des-isopropyl-dihydro-fluvastatin-tetranor [periplasm]

496. beta-glucuronidase reaction product export fluvastatin, periplasmatic (FVStepp)
   fluvastatin [cytosol] -> fluvastatin [periplasm]

497. fluvastatin diffusion extracellular to periplasm (FVStex)
   fluvastatin [extracellular space] <-> fluvastatin [periplasm]

498. D-Glucose 6-phosphate diffusion extracellular to periplasm (G6Ptex)
   D-Glucose 6-phosphate [extracellular space] <-> D-Glucose 6-phosphate [periplasm]

499. Glucose-6-phosphate transport via phosphate antiport, periplasmatic (G6Pt6_2pp)
   D-Glucose 6-phosphate [periplasm] + 2 phosphate [cytosol] -> D-Glucose 6-phosphate [cytosol] + 2 phosphate [periplasm]

500. D-Galactarate diffusion extracellular to periplasm (GALCT_Dtex)
   D-Galactarate [extracellular space] <-> D-Galactarate [periplasm]

501. galactarate transport in via proton symport, periplasmatic (GALACtpp)
   D-Galactarate [periplasm] + H+ [periplasm] <-> D-Galactarate [cytosol] + H+ [cytosol]

502. galactitol diffusion extracellular to periplasm (GALTtex)
   galactitol [extracellular space] <-> galactitol [periplasm]

503. Galactitol transport via PEP:Pyr PTS, periplasmatic (GALTptspp)
   galactitol [periplasm] + Phosphoenolpyruvate [cytosol] -> Galactitol 1-phosphate [cytosol] + Pyruvate [cytosol]

504. galacturonate transport in via proton symport, periplasmatic (GALURt2rpp)
   D-Galacturonate [cytosol] + H+ [cytosol] <-> D-Galacturonate [periplasm] + H+ [periplasm]

505. D-Galacturonate diffusion extracellular to periplasm (GALURtex)
   D-Galacturonate [extracellular space] <-> D-Galacturonate [periplasm]

506. D-Galactose diffusion extracellular to periplasm (GALtex)
   D-Galactose [extracellular space] <-> D-Galactose [periplasm]

507. D-galactose transport via ABC system, periplasmatic (GALabcpp), EC 3.6.3.17
   ATP [cytosol] + D-Galactose [periplasm] + H2O [cytosol] -> ADP [cytosol] + D-Galactose [cytosol] + H+ [cytosol] + phosphate [cytosol]

508. D-Galactose Transport via Proton Symport, periplasmatic (GALt2_2pp)
   D-Galactose [periplasm] + 2 H+ [periplasm] <-> D-Galactose [cytosol] + 2 H+ [cytosol]

509. D-Glucosamine diffusion extracellular to periplasm (GAMtex)
   D-Glucosamine [extracellular space] <-> D-Glucosamine [periplasm]

510. D-glucosamine transport via PEP:Pyr PTS, periplasmatic (GAMptspp)
   D-Glucosamine [periplasm] + Phosphoenolpyruvate [cytosol] -> D-Glucosamine 6-phosphate [cytosol] + Pyruvate [cytosol]

511. glucosamine transport (proton symport), periplasmatic (GAMt2rpp)
   D-Glucosamine [periplasm] + H+ [periplasm] <-> D-Glucosamine [cytosol] + H+ [cytosol]

512. gamma-butyrobetaine transport, periplasmatic (GBBTNtpp)
   gamma-butyrobetaine [cytosol] -> gamma-butyrobetaine [periplasm]

513. glycolaldehyde diffusion extracellular to periplasm (GCALDtex)
   glycolaldehyde [extracellular space] <-> glycolaldehyde [periplasm]

514. Glycoaldehydye reversible transport, periplasmatic (GCALDtpp)
   glycolaldehyde [periplasm] <-> glycolaldehyde [cytosol]

515. Glycocholate diffusion extracellular to periplasm (GCHOLAtex)
   glycocholate [extracellular space] <-> glycocholate [periplasm]

516. glucuronide-conjugate of 3-methoxy-acetaminophen diffusion extracellular to periplasm (GLC3MEACPtex)
   glucuronide-conjugate of 3-methoxy-acetaminophen [extracellular space] <-> glucuronide-conjugate of 3-methoxy-acetaminophen [periplasm]

517. Glucuronate transport in via proton symport glucuronide-conjugate of 3-methoxy-acetaminophen, periplasmatic (GLC3MEACPt2pp)
   glucuronide-conjugate of 3-methoxy-acetaminophen [periplasm] + H+ [periplasm] -> glucuronide-conjugate of 3-methoxy-acetaminophen [cytosol] + H+ [cytosol]

518. D-gluconate diffusion extracellular to periplasm (GLCNtex)
   D-gluconate [extracellular space] <-> D-gluconate [periplasm]

519. D-gluconate transport via proton symport, reversible, periplasmatic (GLCNt2rpp)
   D-gluconate [periplasm] + H+ [periplasm] <-> D-gluconate [cytosol] + H+ [cytosol]

520. D-glucarate(2-) diffusion extracellular to periplasm (GLCRtex)
   D-glucarate(2-) [extracellular space] <-> D-glucarate(2-) [periplasm]

521. glucarate transport in via proton symport, periplasmatic (GLCRt2pp)
   D-glucarate(2-) [periplasm] + H+ [periplasm] <-> D-glucarate(2-) [cytosol] + H+ [cytosol]

522. D-glucuronate diffusion extracellular to periplasm (GLCURtex)
   D-glucuronate [extracellular space] <-> D-glucuronate [periplasm]

523. glucuronate transport in via proton symport, periplasmatic (GLCURt2rpp)
   D-glucuronate [periplasm] + H+ [periplasm] <-> D-glucuronate [cytosol] + H+ [cytosol]

524. D-glucose diffusion extracellular to periplasm (GLC_Dtex)
   D-glucose [extracellular space] <-> D-glucose [periplasm]

525. D-glucose transport via ABC system, periplasmatic (GLCabcpp), EC 3.6.3.17
   ATP [cytosol] + D-glucose [periplasm] + H2O [cytosol] -> ADP [cytosol] + D-glucose [cytosol] + H+ [cytosol] + phosphate [cytosol]

526. D-glucose transport via PEP:Pyr PTS, periplasmatic (GLCptspp)
   D-glucose [periplasm] + Phosphoenolpyruvate [cytosol] -> D-Glucose 6-phosphate [cytosol] + Pyruvate [cytosol]

527. D-glucose transport in via proton symport, periplasmatic (GLCt2pp)
   D-glucose [periplasm] + H+ [periplasm] -> D-glucose [cytosol] + H+ [cytosol]

528. L-glutamine diffusion extracellular to periplasm (GLN_Ltex)
   L-glutamine [extracellular space] <-> L-glutamine [periplasm]

529. L-glutamine transport via ABC system, periplasmatic (GLNabcpp), EC 3.6.3.21
   ATP [cytosol] + L-glutamine [periplasm] + H2O [cytosol] -> ADP [cytosol] + L-glutamine [cytosol] + H+ [cytosol] + phosphate [cytosol]

530. Galantamine Glucuronide diffusion extracellular to periplasm (GLTMN_GLCtex)
   Galantamine Glucuronide [extracellular space] <-> Galantamine Glucuronide [periplasm]

531. Glucuronate transport in via proton symport Galantamine Glucuronide, periplasmatic (GLTMN_GLCt2pp)
   Galantamine Glucuronide [periplasm] + H+ [periplasm] -> Galantamine Glucuronide [cytosol] + H+ [cytosol]

532. beta-glucuronidase reaction product export Galantamine, periplasmatic (GLTMNtepp)
   Galantamine [cytosol] -> Galantamine [periplasm]

533. Galantamine diffusion extracellular to periplasm (GLTMNtex)
   Galantamine [extracellular space] <-> Galantamine [periplasm]

534. L-glutamate diffusion extracellular to periplasm (GLU_Ltex)
   L-glutamate [extracellular space] <-> L-glutamate [periplasm]

535. L-glutamate transport via ABC system, periplasmatic (GLUabcpp), EC 3.6.3.21
   ATP [cytosol] + L-glutamate [periplasm] + H2O [cytosol] -> ADP [cytosol] + L-glutamate [cytosol] + H+ [cytosol] + phosphate [cytosol]

536. L-glutamate transport via proton symport, reversible, periplasmatic (GLUt2rpp)
   L-glutamate [periplasm] + H+ [periplasm] <-> L-glutamate [cytosol] + H+ [cytosol]

537. Major Facilitator (Mfs) Tcdb:2.A.18.6.3, periplasmatic (r1144pp)
   L-glutamate [periplasm] + Sodium [periplasm] -> L-glutamate [cytosol] + Sodium [cytosol]

538. Glycyl-L-asparagine diffusion extracellular to periplasm (GLYASNtex)
   Glycyl-L-asparagine [extracellular space] <-> Glycyl-L-asparagine [periplasm]

539. Glycyl-L-asparagine transport via ABC system, periplasmatic (GLYASNabcpp)
   ATP [cytosol] + Glycyl-L-asparagine [periplasm] + H2O [cytosol] -> ADP [cytosol] + Glycyl-L-asparagine [cytosol] + H+ [cytosol] + phosphate [cytosol]

540. Glycyl-L-aspartate diffusion extracellular to periplasm (GLYASPtex)
   Glycyl-L-aspartate [extracellular space] <-> Glycyl-L-aspartate [periplasm]

541. Glycyl-L-aspartate transport via ABC system, periplasmatic (GLYASPabcpp)
   ATP [cytosol] + Glycyl-L-aspartate [periplasm] + H2O [cytosol] -> ADP [cytosol] + Glycyl-L-aspartate [cytosol] + H+ [cytosol] + phosphate [cytosol]

542. glycine betaine diffusion extracellular to periplasm (GLYBtex)
   glycine betaine [extracellular space] <-> glycine betaine [periplasm]

543. Glycine betaine transport via ABC system, periplasmatic (GLYBabcpp)
   ATP [cytosol] + glycine betaine [periplasm] + H2O [cytosol] -> ADP [cytosol] + glycine betaine [cytosol] + H+ [cytosol] + phosphate [cytosol]

544. Glycerol 3-phosphate diffusion extracellular to periplasm (GLYC3Ptex)
   Glycerol 3-phosphate [extracellular space] <-> Glycerol 3-phosphate [periplasm]

545. sn-Glycerol 3-phosphate transport via ABC system, periplasmatic (GLYC3Pabcpp), EC 3.6.3.20
   ATP [cytosol] + Glycerol 3-phosphate [periplasm] + H2O [cytosol] -> ADP [cytosol] + Glycerol 3-phosphate [cytosol] + H+ [cytosol] + phosphate [cytosol]

546. glycerol-3-phosphate transport in via proton symport irreversible, periplasmatic (GLYC3Ptipp)
   Glycerol 3-phosphate [periplasm] + H+ [periplasm] -> Glycerol 3-phosphate [cytosol] + H+ [cytosol]

547. Gly-Cys diffusion extracellular to periplasm (GLYCYStex)
   Gly-Cys [extracellular space] <-> Gly-Cys [periplasm]

548. Gly-Cys ABC transporter, periplasmatic (GLYCYSabcpp)
   ATP [cytosol] + Gly-Cys [periplasm] + H2O [cytosol] -> ADP [cytosol] + Gly-Cys [cytosol] + H+ [cytosol] + phosphate [cytosol]

549. Glycerol diffusion extracellular to periplasm (GLYCtex)
   Glycerol [extracellular space] <-> Glycerol [periplasm]

550. Glycerol Transport via Channel, periplasmatic (GLYCtpp)
   Glycerol [cytosol] <-> Glycerol [periplasm]

551. Glycyl-L-glutamine diffusion extracellular to periplasm (GLYGLNtex)
   Glycyl-L-glutamine [extracellular space] <-> Glycyl-L-glutamine [periplasm]

552. Glycyl-L-glutamine transport via ABC system, periplasmatic (GLYGLNabcpp)
   ATP [cytosol] + Glycyl-L-glutamine [periplasm] + H2O [cytosol] -> ADP [cytosol] + Glycyl-L-glutamine [cytosol] + H+ [cytosol] + phosphate [cytosol]

553. Glycyl-L-glutamate diffusion extracellular to periplasm (GLYGLUtex)
   Glycyl-L-glutamate [extracellular space] <-> Glycyl-L-glutamate [periplasm]

554. Glycyl-L-glutamate transport via ABC system, periplasmatic (GLYGLUabcpp)
   ATP [cytosol] + Glycyl-L-glutamate [periplasm] + H2O [cytosol] -> ADP [cytosol] + Glycyl-L-glutamate [cytosol] + H+ [cytosol] + phosphate [cytosol]

555. Glycylleucine diffusion extracellular to periplasm (GLYLEUtex)
   Glycylleucine [extracellular space] <-> Glycylleucine [periplasm]

556. Transport of Glycylleucine by the Apical Pept1 Amino Acid Transporters, periplasmatic (GLYLEUPEPT1tcpp)
   Glycylleucine [periplasm] + H+ [periplasm] -> Glycylleucine [cytosol] + H+ [cytosol]

557. Glycyl-L-methionine diffusion extracellular to periplasm (GLYMETtex)
   Glycyl-L-methionine [extracellular space] <-> Glycyl-L-methionine [periplasm]

558. Glycyl-L-methionine transport via ABC system, periplasmatic (GLYMETabcpp)
   ATP [cytosol] + Glycyl-L-methionine [periplasm] + H2O [cytosol] -> ADP [cytosol] + Glycyl-L-methionine [cytosol] + H+ [cytosol] + phosphate [cytosol]

559. Glycylphenylalanine diffusion extracellular to periplasm (GLYPHEtex)
   Glycylphenylalanine [extracellular space] <-> Glycylphenylalanine [periplasm]

560. Glycyl-L-phenylalanine transport via ABC system, periplasmatic (GLYPHEabcpp)
   ATP [cytosol] + Glycylphenylalanine [periplasm] + H2O [cytosol] -> ADP [cytosol] + Glycylphenylalanine [cytosol] + H+ [cytosol] + phosphate [cytosol]

561. Glycylproline diffusion extracellular to periplasm (GLYPROtex)
   Glycylproline [extracellular space] <-> Glycylproline [periplasm]

562. Glycyl-L-proline transport via ABC system, periplasmatic (GLYPROabcpp)
   ATP [cytosol] + Glycylproline [periplasm] + H2O [cytosol] -> ADP [cytosol] + Glycylproline [cytosol] + H+ [cytosol] + phosphate [cytosol]

563. Glycyl-L-tyrosine diffusion extracellular to periplasm (GLYTYRtex)
   Glycyl-L-tyrosine [extracellular space] <-> Glycyl-L-tyrosine [periplasm]

564. Glycyl-L-tyrosine transport via ABC system, periplasmatic (GLYTYRabcpp)
   ATP [cytosol] + Glycyl-L-tyrosine [periplasm] + H2O [cytosol] -> ADP [cytosol] + Glycyl-L-tyrosine [cytosol] + H+ [cytosol] + phosphate [cytosol]

565. Glycine diffusion extracellular to periplasm (GLYtex)
   Glycine [extracellular space] <-> Glycine [periplasm]

566. Glycine Reversible Transport via Proton Symport, periplasmatic (GLYt2rpp)
   Glycine [periplasm] + H+ [periplasm] <-> Glycine [cytosol] + H+ [cytosol]

567. Gemfibrozil 1-O-Beta-Glucuronide diffusion extracellular to periplasm (GMFL_GLCtex)
   Gemfibrozil 1-O-Beta-Glucuronide [extracellular space] <-> Gemfibrozil 1-O-Beta-Glucuronide [periplasm]

568. Glucuronate transport in via proton symport Gemfibrozil 1-O-Beta-Glucuronide, periplasmatic (GMFL_GLCt2pp)
   Gemfibrozil 1-O-Beta-Glucuronide [periplasm] + H+ [periplasm] -> Gemfibrozil 1-O-Beta-Glucuronide [cytosol] + H+ [cytosol]

569. M3 Glucuronide diffusion extracellular to periplasm (GMFL_MIII_GLCtex)
   M3 Glucuronide [extracellular space] <-> M3 Glucuronide [periplasm]

570. Glucuronate transport in via proton symport M3 Glucuronide, periplasmatic (GMFL_MIII_GLCt2pp)
   M3 Glucuronide [periplasm] + H+ [periplasm] -> M3 Glucuronide [cytosol] + H+ [cytosol]

571. beta-glucuronidase reaction product export Gemfibrozil M3 (Benzoic Acid Metabolite), periplasmatic (GMFL_MIIItepp)
   Gemfibrozil M3 (Benzoic Acid Metabolite) [cytosol] -> Gemfibrozil M3 (Benzoic Acid Metabolite) [periplasm]

572. Gemfibrozil M3 (Benzoic Acid Metabolite) diffusion extracellular to periplasm (GMFL_MIIItex)
   Gemfibrozil M3 (Benzoic Acid Metabolite) [extracellular space] <-> Gemfibrozil M3 (Benzoic Acid Metabolite) [periplasm]

573. M2 Glucuronide diffusion extracellular to periplasm (GMFL_MII_GLCtex)
   M2 Glucuronide [extracellular space] <-> M2 Glucuronide [periplasm]

574. Glucuronate transport in via proton symport M2 Glucuronide, periplasmatic (GMFL_MII_GLCt2pp)
   M2 Glucuronide [periplasm] + H+ [periplasm] -> M2 Glucuronide [cytosol] + H+ [cytosol]

575. beta-glucuronidase reaction product export Gemfibrozil M2 (Benzyl Alcohol Metabolite), periplasmatic (GMFL_MIItepp)
   Gemfibrozil M2 (Benzyl Alcohol Metabolite) [cytosol] -> Gemfibrozil M2 (Benzyl Alcohol Metabolite) [periplasm]

576. Gemfibrozil M2 (Benzyl Alcohol Metabolite) diffusion extracellular to periplasm (GMFL_MIItex)
   Gemfibrozil M2 (Benzyl Alcohol Metabolite) [extracellular space] <-> Gemfibrozil M2 (Benzyl Alcohol Metabolite) [periplasm]

577. M1 Glucuronide diffusion extracellular to periplasm (GMFL_MI_GLCtex)
   M1 Glucuronide [extracellular space] <-> M1 Glucuronide [periplasm]

578. Glucuronate transport in via proton symport M1 Glucuronide, periplasmatic (GMFL_MI_GLCt2pp)
   M1 Glucuronide [periplasm] + H+ [periplasm] -> M1 Glucuronide [cytosol] + H+ [cytosol]

579. beta-glucuronidase reaction product export Gemfibrozil M1 (4-Ring Hydroxylated Metabolite), periplasmatic (GMFL_MItepp)
   Gemfibrozil M1 (4-Ring Hydroxylated Metabolite) [cytosol] -> Gemfibrozil M1 (4-Ring Hydroxylated Metabolite) [periplasm]

580. Gemfibrozil M1 (4-Ring Hydroxylated Metabolite) diffusion extracellular to periplasm (GMFL_MItex)
   Gemfibrozil M1 (4-Ring Hydroxylated Metabolite) [extracellular space] <-> Gemfibrozil M1 (4-Ring Hydroxylated Metabolite) [periplasm]

581. beta-glucuronidase reaction product export Gemfibrozil, periplasmatic (GMFLtepp)
   Gemfibrozil [cytosol] -> Gemfibrozil [periplasm]

582. Gemfibrozil diffusion extracellular to periplasm (GMFLtex)
   Gemfibrozil [extracellular space] <-> Gemfibrozil [periplasm]

583. Guanosine diffusion extracellular to periplasm (GSNtex)
   Guanosine [extracellular space] <-> Guanosine [periplasm]

584. Guanosine Transport in via Proton Symport Reversible, periplasmatic (GSNt2rpp)
   Guanosine [periplasm] + H+ [periplasm] <-> Guanosine [cytosol] + H+ [cytosol]

585. glucuronide-thiomethyl-acetaminophen conjugate diffusion extracellular to periplasm (GTACMPtex)
   glucuronide-thiomethyl-acetaminophen conjugate [extracellular space] <-> glucuronide-thiomethyl-acetaminophen conjugate [periplasm]

586. Glucuronate transport in via proton symport glucuronide-thiomethyl-acetaminophen conjugate, periplasmatic (GTACMPt2pp)
   glucuronide-thiomethyl-acetaminophen conjugate [periplasm] + H+ [periplasm] -> glucuronide-thiomethyl-acetaminophen conjugate [cytosol] + H+ [cytosol]

587. Water diffusion extracellular to periplasm (H2Otex)
   H2O [extracellular space] <-> H2O [periplasm]

588. H2O Transport via Diffusion, periplasmatic (H2Otpp)
   H2O [periplasm] <-> H2O [cytosol]

589. Hydrogen sulfide diffusion extracellular to periplasm (H2Stex)
   Hydrogen sulfide [extracellular space] <-> Hydrogen sulfide [periplasm]

590. h2s transport (diffusion), periplasmatic (H2Stpp)
   Hydrogen sulfide [periplasm] <-> Hydrogen sulfide [cytosol]

591. Hexadecanoate (n-C16:0) diffusion extracellular to periplasm (HDCAtex)
   Hexadecanoate (n-C16:0) [extracellular space] <-> Hexadecanoate (n-C16:0) [periplasm]

592. Hexadecanoate transport via proton symport, periplasmatic (HDCAt2pp)
   H+ [periplasm] + Hexadecanoate (n-C16:0) [periplasm] -> H+ [cytosol] + Hexadecanoate (n-C16:0) [cytosol]

593. Mercury (Hg+2) ABC transporter, periplasmatic (HG2abcpp)
   ATP [cytosol] + H2O [cytosol] + Hg2+ [cytosol] -> ADP [cytosol] + H+ [cytosol] + Hg2+ [periplasm] + phosphate [cytosol]

594. Hg2+ diffusion extracellular to periplasm (HG2tex)
   Hg2+ [extracellular space] <-> Hg2+ [periplasm]

595. L-histidine diffusion extracellular to periplasm (HIS_Ltex)
   L-histidine [extracellular space] <-> L-histidine [periplasm]

596. L-histidine transport via ABC system, periplasmatic (HISabcpp), EC 3.6.3.21
   ATP [cytosol] + H2O [cytosol] + L-histidine [periplasm] -> ADP [cytosol] + H+ [cytosol] + L-histidine [cytosol] + phosphate [cytosol]

597. L-histidine reversible transport via proton symport, periplasmatic (HISt2rpp)
   H+ [periplasm] + L-histidine [periplasm] <-> H+ [cytosol] + L-histidine [cytosol]

598. Hesperetin 3,7-Diglucuronide diffusion extracellular to periplasm (HST_37_DIGLCtex)
   Hesperetin 3,7-Diglucuronide [extracellular space] <-> Hesperetin 3,7-Diglucuronide [periplasm]

599. Glucuronate transport in via proton symport Hesperetin 3 7-Diglucuronide, periplasmatic (HST_37_DIGLCt2pp)
   H+ [periplasm] + Hesperetin 3,7-Diglucuronide [periplasm] -> H+ [cytosol] + Hesperetin 3,7-Diglucuronide [cytosol]

600. Hesperetin 3-O-Glucuronide 7-Sulfate diffusion extracellular to periplasm (HST_3GLC_7Stex)
   Hesperetin 3-O-Glucuronide 7-Sulfate [extracellular space] <-> Hesperetin 3-O-Glucuronide 7-Sulfate [periplasm]

601. Glucuronate transport in via proton symport Hesperetin 3-O-Glucuronide 7-Sulfate, periplasmatic (HST_3GLC_7St2pp)
   H+ [periplasm] + Hesperetin 3-O-Glucuronide 7-Sulfate [periplasm] -> H+ [cytosol] + Hesperetin 3-O-Glucuronide 7-Sulfate [cytosol]

602. Hesperetin 3-O-Glucuronide (Aglycone Of Hesperidin) diffusion extracellular to periplasm (HST_3_GLCtex)
   Hesperetin 3-O-Glucuronide (Aglycone Of Hesperidin) [extracellular space] <-> Hesperetin 3-O-Glucuronide (Aglycone Of Hesperidin) [periplasm]

603. Glucuronate transport in via proton symport Hesperetin 3-O-Glucuronide (Aglycone Of Hesperidin), periplasmatic (HST_3_GLCt2pp)
   H+ [periplasm] + Hesperetin 3-O-Glucuronide (Aglycone Of Hesperidin) [periplasm] -> H+ [cytosol] + Hesperetin 3-O-Glucuronide (Aglycone Of Hesperidin) [cytosol]

604. beta-glucuronidase reaction product export Hesperetin 3-O-Glucuronide (Aglycone Of Hesperidin), periplasmatic (HST_3_GLCtepp)
   Hesperetin 3-O-Glucuronide (Aglycone Of Hesperidin) [cytosol] -> Hesperetin 3-O-Glucuronide (Aglycone Of Hesperidin) [periplasm]

605. beta-glucuronidase reaction product export Hesperetin 3-O-Sulfate, periplasmatic (HST_3_Stepp)
   Hesperetin 3-O-Sulfate [cytosol] -> Hesperetin 3-O-Sulfate [periplasm]

606. Hesperetin 3-O-Sulfate diffusion extracellular to periplasm (HST_3_Stex)
   Hesperetin 3-O-Sulfate [extracellular space] <-> Hesperetin 3-O-Sulfate [periplasm]

607. Hesperetin 7-O-Glucuronide 3-Sulfate diffusion extracellular to periplasm (HST_7GLC_3Stex)
   Hesperetin 7-O-Glucuronide 3-Sulfate [extracellular space] <-> Hesperetin 7-O-Glucuronide 3-Sulfate [periplasm]

608. Glucuronate transport in via proton symport Hesperetin 7-O-Glucuronide 3-Sulfate, periplasmatic (HST_7GLC_3St2pp)
   H+ [periplasm] + Hesperetin 7-O-Glucuronide 3-Sulfate [periplasm] -> H+ [cytosol] + Hesperetin 7-O-Glucuronide 3-Sulfate [cytosol]

609. Hesperetin 7-O-Glucuronide (Aglycone Of Hesperidin) diffusion extracellular to periplasm (HST_7_GLCtex)
   Hesperetin 7-O-Glucuronide (Aglycone Of Hesperidin) [extracellular space] <-> Hesperetin 7-O-Glucuronide (Aglycone Of Hesperidin) [periplasm]

610. Glucuronate transport in via proton symport Hesperetin 7-O-Glucuronide (Aglycone Of Hesperidin), periplasmatic (HST_7_GLCt2pp)
   H+ [periplasm] + Hesperetin 7-O-Glucuronide (Aglycone Of Hesperidin) [periplasm] -> H+ [cytosol] + Hesperetin 7-O-Glucuronide (Aglycone Of Hesperidin) [cytosol]

611. beta-glucuronidase reaction product export Hesperetin 7-O-Glucuronide (Aglycone Of Hesperidin), periplasmatic (HST_7_GLCtepp)
   Hesperetin 7-O-Glucuronide (Aglycone Of Hesperidin) [cytosol] -> Hesperetin 7-O-Glucuronide (Aglycone Of Hesperidin) [periplasm]

612. beta-glucuronidase reaction product export Hesperetin 7-O-Sulfate, periplasmatic (HST_7_Stepp)
   Hesperetin 7-O-Sulfate [cytosol] -> Hesperetin 7-O-Sulfate [periplasm]

613. Hesperetin 7-O-Sulfate diffusion extracellular to periplasm (HST_7_Stex)
   Hesperetin 7-O-Sulfate [extracellular space] <-> Hesperetin 7-O-Sulfate [periplasm]

614. beta-glucuronidase reaction product export Hesperetin, periplasmatic (HSTtepp)
   Hesperetin [cytosol] -> Hesperetin [periplasm]

615. Hesperetin diffusion extracellular to periplasm (HSTtex)
   Hesperetin [extracellular space] <-> Hesperetin [periplasm]

616. Hypoxanthine diffusion extracellular to periplasm (HXANtex)
   Hypoxanthine [extracellular space] <-> Hypoxanthine [periplasm]

617. Hypoxanthine transport irreversible, periplasmatic (HYXNtipp)
   Hypoxanthine [periplasm] -> Hypoxanthine [cytosol]

618. proton diffusion extracellular to periplasm (Htex)
   H+ [extracellular space] <-> H+ [periplasm]

619. ibuprofen acyl glucuronide diffusion extracellular to periplasm (IBUPGLUCtex)
   ibuprofen acyl glucuronide [extracellular space] <-> ibuprofen acyl glucuronide [periplasm]

620. Glucuronate transport in via proton symport ibuprofen acyl glucuronide, periplasmatic (IBUPGLUCt2pp)
   H+ [periplasm] + ibuprofen acyl glucuronide [periplasm] -> H+ [cytosol] + ibuprofen acyl glucuronide [cytosol]

621. beta-glucuronidase reaction product export ibuprofen-S, periplasmatic (IBUP_Stepp)
   ibuprofen-S [cytosol] -> ibuprofen-S [periplasm]

622. ibuprofen-S diffusion extracellular to periplasm (IBUP_Stex)
   ibuprofen-S [extracellular space] <-> ibuprofen-S [periplasm]

623. L-Idonate diffusion extracellular to periplasm (IDON_Ltex)
   L-Idonate [extracellular space] <-> L-Idonate [periplasm]

624. L-idonate transport via proton symport, reversible, periplasmatic (IDONt2rpp), EC 3.6.3
   H+ [periplasm] + L-Idonate [periplasm] <-> H+ [cytosol] + L-Idonate [cytosol]

625. L-isoleucine diffusion extracellular to periplasm (ILE_Ltex)
   L-isoleucine [extracellular space] <-> L-isoleucine [periplasm]

626. L-isoleucine transport via ABC system, periplasmatic (ILEabcpp)
   ATP [cytosol] + H2O [cytosol] + L-isoleucine [periplasm] -> ADP [cytosol] + H+ [cytosol] + L-isoleucine [cytosol] + phosphate [cytosol]

627. L-isoleucine reversible transport via proton symport, periplasmatic (ILEt2rpp)
   H+ [periplasm] + L-isoleucine [periplasm] <-> H+ [cytosol] + L-isoleucine [cytosol]

628. Indomethacin Glucuronide diffusion extracellular to periplasm (IMN_GLCtex)
   Indomethacin Glucuronide [extracellular space] <-> Indomethacin Glucuronide [periplasm]

629. Glucuronate transport in via proton symport Indomethacin Glucuronide, periplasmatic (IMN_GLCt2pp)
   H+ [periplasm] + Indomethacin Glucuronide [periplasm] -> H+ [cytosol] + Indomethacin Glucuronide [cytosol]

630. beta-glucuronidase reaction product export Indomethacin, periplasmatic (IMNtepp)
   Indomethacin [cytosol] -> Indomethacin [periplasm]

631. Indomethacin diffusion extracellular to periplasm (IMNtex)
   Indomethacin [extracellular space] <-> Indomethacin [periplasm]

632. Inosine diffusion extracellular to periplasm (INStex)
   Inosine [extracellular space] <-> Inosine [periplasm]

633. Inosine Transport in via Proton Symport, Reversible, periplasmatic (INSt2pp)
   H+ [periplasm] + Inosine [periplasm] <-> H+ [cytosol] + Inosine [cytosol]